A KEGG organism pathway
Organism: Listeria monocytogenes SLCC2755 (serotype 1/2b) (Prokaryotes > Bacteria > Bacilli > Listeria)
Projected from a reference pathway through KEGG orthologs, so not all of it need apply to this organism.

## Reaction sequence 1
Step 1: Pyruvate + Thiamin diphosphate => 2-(alpha-Hydroxyethyl)thiamine diphosphate. Pyruvate + Thiamin diphosphate <=> 2-(alpha-Hydroxyethyl)thiamine diphosphate + CO2 (R00014, EC 1.2.4.1). Catalysed by pyruvate dehydrogenase E1 component subunit alpha: pdhA (LMOSLCC2755_1054); pyruvate dehydrogenase E1 component subunit beta: pdhB (LMOSLCC2755_1055).
Step 2: 2-(alpha-Hydroxyethyl)thiamine diphosphate + Enzyme N6-(lipoyl)lysine <=> [Dihydrolipoyllysine-residue acetyltransferase] S-acetyldihydrolipoyllysine + Thiamin diphosphate (R03270, EC 1.2.4.1). Catalysed by pyruvate dehydrogenase E1 component subunit alpha: pdhA; pyruvate dehydrogenase E1 component subunit beta: pdhB.
Step 3: [Dihydrolipoyllysine-residue acetyltransferase] S-acetyldihydrolipoyllysine => Acetyl-CoA + Enzyme N6-(dihydrolipoyl)lysine. Acetyl-CoA + Enzyme N6-(dihydrolipoyl)lysine <=> CoA + [Dihydrolipoyllysine-residue acetyltransferase] S-acetyldihydrolipoyllysine (R02569, EC 2.3.1.12). Catalysed by pyruvate dehydrogenase E2 component (dihydrolipoyllysine-residue acetyltransferase): pdhC (LMOSLCC2755_1056).
- Alternative to steps 1-3: Pyruvate => Acetyl-CoA. Pyruvate + CoA + NAD+ <=> Acetyl-CoA + CO2 + NADH + H+ (R00209, EC 1.2.1.104). Catalysed by pyruvate dehydrogenase E1 component subunit alpha: pdhA; pyruvate dehydrogenase E1 component subunit beta: pdhB; dihydrolipoyl dehydrogenase: LMOSLCC2755_1373, pdhD (LMOSLCC2755_1057); pyruvate dehydrogenase E2 component (dihydrolipoyllysine-residue acetyltransferase): pdhC. Alternatively: 2 Reduced ferredoxin + Acetyl-CoA + CO2 + 2 H+ <=> 2 Oxidized ferredoxin + Pyruvate + CoA (R01196, EC 1.2.7.1). Catalysed by pyruvate-ferredoxin/flavodoxin oxidoreductase: LMOSLCC2755_0827. Alternatively: Pyruvate + CoA + Oxidized flavodoxin <=> Acetyl-CoA + CO2 + Reduced flavodoxin (R10866, EC 1.2.8.1). Catalysed by pyruvate-ferredoxin/flavodoxin oxidoreductase: LMOSLCC2755_0827.
Step 4: Enzyme N6-(dihydrolipoyl)lysine <=> Enzyme N6-(lipoyl)lysine. Enzyme N6-(dihydrolipoyl)lysine + NAD+ <=> Enzyme N6-(lipoyl)lysine + NADH + H+ (R07618, EC 1.8.1.4). Catalysed by dihydrolipoyl dehydrogenase: LMOSLCC2755_1373, pdhD.

## Reaction sequence 2
Step 1: Glycine + Lipoylprotein <=> [Protein]-S8-aminomethyldihydrolipoyllysine + CO2 (R03425, EC 1.4.4.2). Catalysed by glycine cleavage system P protein (glycine dehydrogenase) subunit 1: gcvP1 (LMOSLCC2755_1351); glycine cleavage system P protein (glycine dehydrogenase) subunit 2: gcvP2 (LMOSLCC2755_1352).
Step 2: [Protein]-S8-aminomethyldihydrolipoyllysine + Tetrahydrofolate <=> Dihydrolipoylprotein + 5,10-Methylenetetrahydrofolate + Ammonia (R04125, EC 2.1.2.10). Catalysed by glycine cleavage system T protein (aminomethyltransferase): gcvT (LMOSLCC2755_1350).
Step 3: Dihydrolipoylprotein <=> Lipoylprotein. Dihydrolipoylprotein + NAD+ <=> Lipoylprotein + NADH + H+ (R03815, EC 1.8.1.4). Catalysed by dihydrolipoyl dehydrogenase: LMOSLCC2755_1373, pdhD.
Step 4: From the substrate of step 2: Glycine + Tetrahydrofolate => Ammonia + 5,10-Methylenetetrahydrofolate. Glycine + Tetrahydrofolate + NAD+ <=> 5,10-Methylenetetrahydrofolate + Ammonia + CO2 + NADH + H+ (R01221, EC 1.4.1.27). Catalysed by glycine cleavage system P protein (glycine dehydrogenase) subunit 1: gcvP1; glycine cleavage system P protein (glycine dehydrogenase) subunit 2: gcvP2; dihydrolipoyl dehydrogenase: LMOSLCC2755_1373, pdhD; glycine cleavage system T protein (aminomethyltransferase): gcvT; glycine cleavage system H protein: gcvH (LMOSLCC2755_2428).

## Further reactions
- Links Enzyme N6-(dihydrolipoyl)lysine + 2-Methylpropanoyl-CoA and [Dihydrolipoyllysine-residue (2-methylpropanoyl)transferase] S-(2-methylpropanoyl)dihydrolipoyllysine. 2-Methylpropanoyl-CoA + Enzyme N6-(dihydrolipoyl)lysine <=> CoA + [Dihydrolipoyllysine-residue (2-methylpropanoyl)transferase] S-(2-methylpropanoyl)dihydrolipoyllysine (R02662, EC 2.3.1.168). Catalysed by 2-oxoisovalerate dehydrogenase E2 component (dihydrolipoyl transacylase): bfmBB (LMOSLCC2755_1376).
- Links Enzyme N6-(dihydrolipoyl)lysine + (S)-2-Methylbutanoyl-CoA and [Dihydrolipoyllysine-residue (2-methylpropanoyl)transferase] S-(2-methylbutanoyl)dihydrolipoyllysine. (S)-2-Methylbutanoyl-CoA + Enzyme N6-(dihydrolipoyl)lysine <=> CoA + [Dihydrolipoyllysine-residue (2-methylpropanoyl)transferase] S-(2-methylbutanoyl)dihydrolipoyllysine (R03174, EC 2.3.1.168). Catalysed by 2-oxoisovalerate dehydrogenase E2 component (dihydrolipoyl transacylase): bfmBB.
- Links Enzyme N6-(dihydrolipoyl)lysine + 3-Methylbutanoyl-CoA and [Dihydrolipoyllysine-residue (2-methylpropanoyl)transferase] S-(3-methylbutanoyl)dihydrolipoyllysine. 3-Methylbutanoyl-CoA + Enzyme N6-(dihydrolipoyl)lysine <=> CoA + [Dihydrolipoyllysine-residue (2-methylpropanoyl)transferase] S-(3-methylbutanoyl)dihydrolipoyllysine (R04097, EC 2.3.1.168). Catalysed by 2-oxoisovalerate dehydrogenase E2 component (dihydrolipoyl transacylase): bfmBB.
- Links Thiamin diphosphate + 3-Methyl-2-oxobutanoic acid and 2-Methyl-1-hydroxypropyl-ThPP. 3-Methyl-2-oxobutanoic acid + Thiamin diphosphate <=> 2-Methyl-1-hydroxypropyl-ThPP + CO2 (R07599, EC 1.2.4.4). Catalysed by 2-oxoisovalerate dehydrogenase E1 component subunit alpha: bfmBAA (LMOSLCC2755_1374); 2-oxoisovalerate dehydrogenase E1 component subunit beta: bfmBAB (LMOSLCC2755_1375).
- Links 2-Methyl-1-hydroxypropyl-ThPP + Enzyme N6-(lipoyl)lysine and Thiamin diphosphate + [Dihydrolipoyllysine-residue (2-methylpropanoyl)transferase] S-(2-methylpropanoyl)dihydrolipoyllysine. 2-Methyl-1-hydroxypropyl-ThPP + Enzyme N6-(lipoyl)lysine <=> [Dihydrolipoyllysine-residue (2-methylpropanoyl)transferase] S-(2-methylpropanoyl)dihydrolipoyllysine + Thiamin diphosphate (R07600, EC 1.2.4.4). Catalysed by 2-oxoisovalerate dehydrogenase E1 component subunit alpha: bfmBAA; 2-oxoisovalerate dehydrogenase E1 component subunit beta: bfmBAB.
- Links Thiamin diphosphate + 4-Methyl-2-oxopentanoate and 3-Methyl-1-hydroxybutyl-ThPP. 4-Methyl-2-oxopentanoate + Thiamin diphosphate <=> 3-Methyl-1-hydroxybutyl-ThPP + CO2 (R07601, EC 1.2.4.4). Catalysed by 2-oxoisovalerate dehydrogenase E1 component subunit alpha: bfmBAA; 2-oxoisovalerate dehydrogenase E1 component subunit beta: bfmBAB.
- Links 3-Methyl-1-hydroxybutyl-ThPP + Enzyme N6-(lipoyl)lysine and Thiamin diphosphate + [Dihydrolipoyllysine-residue (2-methylpropanoyl)transferase] S-(3-methylbutanoyl)dihydrolipoyllysine. 3-Methyl-1-hydroxybutyl-ThPP + Enzyme N6-(lipoyl)lysine <=> [Dihydrolipoyllysine-residue (2-methylpropanoyl)transferase] S-(3-methylbutanoyl)dihydrolipoyllysine + Thiamin diphosphate (R07602, EC 1.2.4.4). Catalysed by 2-oxoisovalerate dehydrogenase E1 component subunit alpha: bfmBAA; 2-oxoisovalerate dehydrogenase E1 component subunit beta: bfmBAB.
- Links Thiamin diphosphate + (S)-3-Methyl-2-oxopentanoic acid and 2-Methyl-1-hydroxybutyl-ThPP. (S)-3-Methyl-2-oxopentanoic acid + Thiamin diphosphate <=> 2-Methyl-1-hydroxybutyl-ThPP + CO2 (R07603, EC 1.2.4.4). Catalysed by 2-oxoisovalerate dehydrogenase E1 component subunit alpha: bfmBAA; 2-oxoisovalerate dehydrogenase E1 component subunit beta: bfmBAB.
- Links 2-Methyl-1-hydroxybutyl-ThPP + Enzyme N6-(lipoyl)lysine and Thiamin diphosphate + [Dihydrolipoyllysine-residue (2-methylpropanoyl)transferase] S-(2-methylbutanoyl)dihydrolipoyllysine. 2-Methyl-1-hydroxybutyl-ThPP + Enzyme N6-(lipoyl)lysine <=> [Dihydrolipoyllysine-residue (2-methylpropanoyl)transferase] S-(2-methylbutanoyl)dihydrolipoyllysine + Thiamin diphosphate (R07604, EC 1.2.4.4). Catalysed by 2-oxoisovalerate dehydrogenase E1 component subunit alpha: bfmBAA; 2-oxoisovalerate dehydrogenase E1 component subunit beta: bfmBAB.
- Lipoylprotein <=> Enzyme N6-(lipoyl)lysine. Lipoylprotein + Lipoyl-carrier protein E2 <=> Glycine cleavage system H + Enzyme N6-(lipoyl)lysine (R12426, EC 2.3.1.200). Catalysed by lipoyl amidotransferase: LMOSLCC2755_2572.
- (R)-Lipoate => Lipoyl-AMP. ATP + (R)-Lipoate <=> Diphosphate + Lipoyl-AMP (R07770, EC 6.3.1.20). Catalysed by lipoate---protein ligase: LMOSLCC2755_0765, LMOSLCC2755_0932.
- Octanoic acid => [Lipoyl-carrier protein E2]-N6-octanoyl-L-lysine. ATP + Octanoic acid + Lipoyl-carrier protein E2 <=> [Lipoyl-carrier protein E2]-N6-octanoyl-L-lysine + AMP + Diphosphate (R12429, EC 6.3.1.20). Catalysed by lipoate---protein ligase: LMOSLCC2755_0765, LMOSLCC2755_0932.
- (R)-Lipoate => Lipoylprotein. ATP + (R)-Lipoate + Glycine cleavage system H <=> Lipoylprotein + AMP + Diphosphate (R12433, EC 6.3.1.20). Catalysed by lipoate---protein ligase: LMOSLCC2755_0765, LMOSLCC2755_0932.
- Dihydrolipoate => Dihydrolipoyl-AMP. ATP + Dihydrolipoate <=> Dihydrolipoyl-AMP + Diphosphate (R12434). Catalysed by lipoate---protein ligase: LMOSLCC2755_0765, LMOSLCC2755_0932.
- (R)-Lipoate => Enzyme N6-(lipoyl)lysine. ATP + (R)-Lipoate + Lipoyl-carrier protein E2 <=> Enzyme N6-(lipoyl)lysine + AMP + Diphosphate (R12449, EC 6.3.1.20). Catalysed by lipoate---protein ligase: LMOSLCC2755_0765, LMOSLCC2755_0932.

Name of this pathway: Lipoic acid metabolism - Listeria monocytogenes SLCC2755 (serotype 1/2b)
KEGG pathway lmw00785
Class: Metabolism > Metabolism of cofactors and vitamins

## Modules complete in this genome
- Glycine cleavage system (M00621)
- Pyruvate oxidation, pyruvate => acetyl-CoA (M00307)
